A KEGG organism pathway
Organism: Streptococcus suis D9 (serotype 7) (Prokaryotes > Bacteria > Bacilli > Streptococcus)
The steps and any description are KEGG's general ones. This genome's genes are matched to them by orthology.

Reactions
L-Tyrosine <=> 3-(4-Hydroxyphenyl)pyruvate. L-Tyrosine + 2-Oxoglutarate <=> 3-(4-Hydroxyphenyl)pyruvate + L-Glutamate (R00734, EC 2.6.1.9). Catalysed by histidinol-phosphate aminotransferase: hisC (SSUD9_0970).
3,4-Dihydroxyphenylethyleneglycol <=> 3,4-Dihydroxymandelaldehyde. 3,4-Dihydroxyphenylethyleneglycol + NAD+ <=> 3,4-Dihydroxymandelaldehyde + NADH + H+ (R04880, EC 1.1.1.1). Catalysed by acetaldehyde dehydrogenase / alcohol dehydrogenase: SSUD9_0306; alcohol dehydrogenase, propanol-preferring: adhP (SSUD9_0305).

Compounds on the reference map, across all species
Pyruvate; Succinate; L-Tyrosine; Fumarate; Phenol; Acetoacetate; Succinate semialdehyde; 3,4-Dihydroxy-L-phenylalanine; Tyramine; Hydroquinone; Homogentisate; L-Noradrenaline; 2,5-Dihydroxybenzoate; 4-Hydroxyphenylacetate; L-Adrenaline; 4-Coumarate; Dopaquinone; 4-Maleylacetoacetate; 3,5-Diiodo-L-tyrosine; 4-Fumarylacetoacetate; 3,4-Dihydroxyphenylacetate; 3-(4-Hydroxyphenyl)pyruvate; Maleic acid; L-Dopachrome; Thyroxine; Rosmarinate; Maleylpyruvate; N-Methyltyramine; Triiodothyronine; 3-Fumarylpyruvate; 3-Iodo-L-tyrosine; 2-Oxohept-3-enedioate; 4-Chlorophenylacetate; Dopamine; 4-Hydroxyphenylacetaldehyde; (R)-3-(4-Hydroxyphenyl)lactate; 3,4-Dihydroxyphenylacetaldehyde; 3-(3,4-Dihydroxyphenyl)pyruvate; 5-Carboxy-2-oxohept-3-enedioate; 5,6-Dihydroxyindole-2-carboxylate; 5-Carboxymethyl-2-hydroxymuconate; 3-Amino-3-(4-hydroxyphenyl)propanoate; 2-Hydroxy-5-carboxymethylmuconate semialdehyde; 4-(L-Alanin-3-yl)-2-hydroxy-cis,cis-muconate 6-semialdehyde; 5-(L-Alanin-3-yl)-2-hydroxy-cis,cis-muconate 6-semialdehyde; 4-Hydroxyphenylacetyl-CoA; 2-Hydroxy-3-(4-hydroxyphenyl)propenoate; 3,4-Dihydroxyphenylethyleneglycol; 3,4-Dihydroxymandelaldehyde; 5,6-Dihydroxyindole; Indole-5,6-quinone; 3,4-Dihydroxymandelate; 3-Methoxy-4-hydroxyphenylacetaldehyde; Homovanillate; 3-Methoxy-4-hydroxyphenylglycolaldehyde; 3-Methoxy-4-hydroxymandelate; Gentisate aldehyde; 3-Methoxytyramine; L-Metanephrine; L-Normetanephrine; 3-Hydroxyphenylacetate; 3-Methoxy-4-hydroxyphenylethyleneglycol; 4-Hydroxyphenylacetylglutamic acid; p-Hydroxyphenylacetylglycine; 2-Hydroxyhepta-2,4-dienedioate; 2-Carboxy-2,3-dihydro-5,6-dihydroxyindole; 4-Hydroxyphenylethanol; Salidroside; Stizolobate; Stizolobinate; Hordenine; 2,4-Dihydroxyhept-2-enedioate; 3,4-Dihydroxyphenylpropanoate; Cysteinyldopa; Phaeomelanin; Eumelanin; 5,6-Indolequinone-2-carboxylic acid; (R)-3-(3,4-Dihydroxyphenyl)lactate

This pathway is Tyrosine metabolism - Streptococcus suis D9 (serotype 7).
KEGG pathway ssq00350
Class: Metabolism > Amino acid metabolism

Related pathways
Citrate cycle (TCA cycle); Phenylalanine metabolism; Phenylalanine, tyrosine and tryptophan biosynthesis; Pyruvate metabolism; Butanoate metabolism
